beta-Alanine metabolism in Methanohalobium evestigatum (strain DSM 3721 / OCM 161 / Z-7303)
Subsystem of Path2Models BMID000000140336, a genome-scale metabolic model of Methanohalobium evestigatum (strain DSM 3721 / OCM 161 / Z-7303). It holds 1 reaction and 4 genes.
The model assigns no subsystems; reactions are grouped by the KEGG pathway of their KEGG reaction, so a group may be only a fragment of its pathway. Arrows are two-way because the pipeline did not curate directions.

1. 5,6-Dihydrouracil amidohydrolase, EC 3.5.2.2
   H2O + 5,6-dihydrouracil <-> H(+) + N-carbamoyl-beta-alaninate  (intracellular)
   Genes: MetaCyc_GHG3_140_MONOMER or MetaCyc_GHG3_1686_MONOMER or MetaCyc_GHG3_1747_MONOMER or MetaCyc_GHG3_2051_MONOMER

Genes: MetaCyc_GHG3_140_MONOMER, MetaCyc_GHG3_1686_MONOMER, MetaCyc_GHG3_1747_MONOMER, MetaCyc_GHG3_2051_MONOMER